Propanoate metabolism in Staphylococcus epidermidis NIH04003
Subsystem of AGORA2 Staphylococcus epidermidis NIH04003, a genome-scale metabolic model of Staphylococcus epidermidis NIH04003, version 2.01. It holds 10 reactions and 17 genes.

- 2-Hydroxybutyrate + NAD+ <-> 2-Oxobutanoate + H+ + NADH in the cytosol. 2-Hydroxybutyrate:NAD+ Oxidoreductase (EC 1.1.1.27), encoded by EQW00_RS01975 [WP_001830650.1] or HMPREF1387_RS03785.
- 2-Oxobutanoate + CoA -> Formate + Propanoyl-CoA in the cytosol. 2-Oxobutanoate formate lyase (EC 2.3.1.54), encoded by HMPREF1387_RS02815.
- phosphate + Propanoyl-CoA -> CoA + Propanoyl phosphate in the cytosol. Phosphate acetyltransferase (EC 2.3.1.8), encoded by WP_002445772.1 or HMPREF1387_RS11130.
- ADP + Propanoyl phosphate <-> ATP + Propionate in the cytosol. Propionate kinase (EC 2.7.2.1), encoded by EQW00_RS05755 [WP_001830869.1] or HMPREF1387_RS06285.
- (S)-methylmalonyl-CoA(5-) + Pyruvate <-> Oxaloacetate + Propanoyl-CoA in the cytosol. S 2 Methyl 3 oxopropanoyl CoA pyruvate carboxyltransferase, encoded by HMPREF1387_RS08700 or EQW00_RS08240 [WP_001830068.1].
- Malonyl-CoA + Pyruvate <-> Acetyl-CoA + Oxaloacetate in the cytosol. Malonyl CoA pyruvate carboxytransferase, encoded by EQW00_RS08240 [WP_001830068.1] or HMPREF1387_RS08700.
- Acetoacetate + ATP + CoA -> Acetoacetyl-CoA + AMP + Diphosphate in the cytosol. Acetoacetyl Coenzyme A:Acetate Coa-Transferase (EC 6.2.1.16), encoded by (HMPREF1387_RS02960 or EQW00_RS10915 [WP_002438725.1] or HMPREF1387_RS11205) and unknown gene.
- ATP + H+ + Isobutyrate, 2-Methylpropanoate <-> 2-Methylpropanoyl phosphate + ADP in the cytosol. ATP:branched-chain-fatty-acid 1-phosphotransferase, encoded by EQW00_RS07620 [WP_001829461.1] or WP_001832792.1.
- H2O + (S)-methylmalonyl-CoA(5-) <-> Methylmalonate + CoA + H+ in the cytosol. (S)-Methylmalonyl-CoA hydrolase, encoded by HMPREF1387_RS01340.
- CoA + 3-oxopropanoate + NADP+ <-> H+ + Malonyl-CoA + NADPH in the cytosol. 3-Oxopropanoate:NADP+ oxidoreductase (decarboxylating, CoA-acetylating), encoded by EQW00_RS07295 [WP_001831123.1] or HMPREF1387_RS07780.